Biotin metabolism in Butyrivibrio fibrisolvens
Subsystem of 831.0 (lanl/friendlyNets), a genome-scale metabolic model of Butyrivibrio fibrisolvens. It holds 5 reactions and 2 genes.
The model file names no subsystems; reactions are grouped by the subsystem or pathway that their identifiers have in BiGG, VMH, KEGG or MetaCyc, so a group may be only a fragment of its pathway.

1. Biotin:CoA ligase (AMP-forming) (rxn00792_c0), EC 6.2.1.11, 6.3.4.10, 6.3.4.11
   BIOT + ATP -> PPi + Biotinyl-5-AMP  (cytosol)
   Genes: WP_110072193.1 or WP_022757805.1

2. Biotinyl-5'-AMP:apo-[carboxylase] ligase (AMP-forming) (rxn06864_c0), EC 6.3.4.10, 6.3.4.11, 6.3.4.15
   Biotinyl-5-AMP + Apo-[carboxylase] <-> AMP + H+ + Holo-[carboxylase]  (cytosol)
   Genes: WP_110072193.1 or WP_022757805.1

3. pimelyl-[acyl-carrier protein] methyl ester hydrolase (rxn16573_c0), EC 3.1.1.85
   O-[S-(6-methoxycarbonylhexanoyl)pantetheine-4'-phosphoryl]-L-serine(1-) residue + H2O -> Methanol + 7-Hydroxy-7-oxoheptanoyl-[acyl-carrier protein]  (cytosol)

4. RXN-11484 (rxn21864_c0), EC 2.3.1.47
   L-Alanine + H+ + 7-Hydroxy-7-oxoheptanoyl-[acyl-carrier protein] -> CO2 + 8-Amino-7-oxononanoate + ACP  (cytosol)

5. S-Adenosyl-L-methionine:8-amino-7-oxononanoate aminotransferase (rxn02312_c0), EC 2.6.1.62
   8-Amino-7-oxononanoate + S-Adenosyl-L-methionine -> 7-8-Diaminononanoate + S-Adenosyl-4-methylthio-2-oxobutanoate  (cytosol)

Genes: WP_110072193.1, WP_022757805.1